Chloroalkane and chloroalkene degradation - Synechococcus sp. CC9311
KEGG pathway syg00625
Organism: Synechococcus sp. CC9311 (Prokaryotes > Bacteria > Cyanobacteriota > Synechococcus)
Projected from a reference pathway through KEGG orthologs, so not all of it need apply to this organism.
Class: Metabolism > Xenobiotics biodegradation and metabolism

[Reactions]
  Chloroacetaldehyde => Chloroacetic acid. Chloroacetaldehyde + NAD+ + H2O <=> Chloroacetic acid + NADH + H+ (R05286, EC 1.2.1.3). Catalysed by aldehyde dehydrogenase (NAD+): sync_0566, sync_2080.
  trans-3-Chloro-2-propene-1-ol => trans-3-Chloroallyl aldehyde. trans-3-Chloro-2-propene-1-ol + NAD+ <=> trans-3-Chloroallyl aldehyde + NADH + H+ (R05233, EC 1.1.1.1). Catalysed by S-(hydroxymethyl)glutathione dehydrogenase / alcohol dehydrogenase: sync_1463.
  trans-3-Chloroallyl aldehyde => trans-3-Chloroacrylic acid. trans-3-Chloroallyl aldehyde + H2O <=> trans-3-Chloroacrylic acid + 2 H+ (R05237, EC 1.2.1.3). Catalysed by aldehyde dehydrogenase (NAD+): sync_0566, sync_2080.
  cis-3-Chloro-2-propene-1-ol => cis-3-Chloroallyl aldehyde. cis-3-Chloro-2-propene-1-ol + NAD+ <=> cis-3-Chloroallyl aldehyde + NADH + H+ (R05234, EC 1.1.1.1). Catalysed by S-(hydroxymethyl)glutathione dehydrogenase / alcohol dehydrogenase: sync_1463.
  cis-3-Chloroallyl aldehyde => cis-3-Chloroacrylic acid. cis-3-Chloroallyl aldehyde + H2O <=> cis-3-Chloroacrylic acid + 2 H+ (R05238, EC 1.2.1.3). Catalysed by aldehyde dehydrogenase (NAD+): sync_0566, sync_2080.
